450.90 (emmamglass/PATHGENN): Metabolism of xenobiotics by cytochrome P450
Organism: Legionella longbeachae
20 reactions and 10 genes.
The model file names no subsystems; reactions are grouped by the subsystem or pathway that their identifiers have in BiGG, VMH, KEGG or MetaCyc, so a group may be only a fragment of its pathway.
The model names genes by KEGG entries, such as llo:LLO_1570. These are probably homologs, not this organism's own genes.

- Chloral hydrate + NADH + H+ <-> Trichloroethanol + H2O + NAD in the cytosol. Trichloroethanol:NAD+ oxidoreductase (EC 1.1.1.1), encoded by llo:LLO_1570 or efq:DR75_2149 or esi:Exig_1536 or llo:LLO_2480 or rle:RL3344 or hya:HY04AAS1_1631.
- 2,3-Epoxyaflatoxin B1 + GSH <-> Aflatoxin B1exo-8,9-epoxide-GSH in the cytosol. glutathione-S-transferase (EC 2.5.1.18), encoded by calh:IJ00_09070 or hsi:BOX17_13615 or llo:LLO_1239 or sjp:SJA_C1-19860.
- 2,2-Dichlorooxirane + GSH <-> 2-(S-Glutathionyl)acetyl chloride + Cl- + H+ in the cytosol. 1,1-Dichloroethylene-Epoxide:Glutathione S-(Chloroepoxyethyl)Transferase [2-(S-Glutathionyl)Acetyl-Chloride-Forming] (EC 2.5.1.18), encoded by calh:IJ00_09070 or hsi:BOX17_13615 or llo:LLO_1239 or sjp:SJA_C1-19860.
- TCE + GSH <-> DCVG + H+ + Cl- in the cytosol. Trichloroethene:Glutathione S-(1,2-Dichlorovinyl)Transferase (EC 2.5.1.18), encoded by calh:IJ00_09070 or hsi:BOX17_13615 or llo:LLO_1239 or sjp:SJA_C1-19860.
- GSH + 2-(S-Glutathionyl)acetyl chloride <-> 2-(S-Glutathionyl)acetyl glutathione + H+ + Cl- in the cytosol. 2-(S-Glutathionyl)Acetyl-Chloride:Glutathione 2-(S-Glutathionyl)Acetyltransferase (EC 2.5.1.18), encoded by calh:IJ00_09070 or hsi:BOX17_13615 or llo:LLO_1239 or sjp:SJA_C1-19860.
- Chloroacetyl chloride + GSH <-> S-(2-Chloroacetyl)glutathione + H+ + Cl- in the cytosol. Chloroacetyl-Chloride:Glutathione S-Chloroacetyltransferase (EC 2.5.1.18), encoded by calh:IJ00_09070 or hsi:BOX17_13615 or llo:LLO_1239 or sjp:SJA_C1-19860.
- 1-Nitronaphthalene-5,6-oxide + GSH <-> 1-Nitro-5-hydroxy-6-glutathionyl-5,6-dihydronaphthalene in the cytosol. 1-Nitro-5-Hydroxy-6-Glutathionyl-5,6-Dihydronaphthalene Glutathione-Lyase (Epoxide-Forming) (EC 2.5.1.18), encoded by calh:IJ00_09070 or hsi:BOX17_13615 or llo:LLO_1239 or sjp:SJA_C1-19860.
- 1-Nitronaphthalene-7,8-oxide + GSH <-> 1-Nitro-7-hydroxy-8-glutathionyl-7,8-dihydronaphthalene in the cytosol. 1-Nitro-7-Hydroxy-8-Glutathionyl-7,8-Dihydronaphthalene Glutathione-Lyase (Epoxide-Forming) (EC 2.5.1.18), encoded by calh:IJ00_09070 or hsi:BOX17_13615 or llo:LLO_1239 or sjp:SJA_C1-19860.
- Bromobenzene-2,3-oxide + GSH <-> 2,3-Dihydro-2-S-glutathionyl-3-hydroxy bromobenzene in the cytosol. 2,3-Dihydro-2-S-Glutathionyl-3-Hydroxy Bromobenzene Glutathione-Lyase (Epoxide-Forming) (EC 2.5.1.18), encoded by calh:IJ00_09070 or hsi:BOX17_13615 or llo:LLO_1239 or sjp:SJA_C1-19860.
- Benzo[a]pyrene-cis-7,8-dihydrodiol + GSH <-> 7,8-Dihydro-7-hydroxy-8-S-glutathionyl-benzo[a]pyrene + H2O in the cytosol. 7,8-dihydro-7-hydroxy-8-S-glutathionyl-benzo[a]pyrene hydrolase (EC 2.5.1.18), encoded by calh:IJ00_09070 or hsi:BOX17_13615 or llo:LLO_1239 or sjp:SJA_C1-19860.
- (1S,2R)-Naphthalene epoxide + GSH <-> (1S)-Hydroxy-(2S)-glutathionyl-1,2-dihydronaphthalene in the cytosol. (1S)-Hydroxy-(2S)-Glutathionyl-1,2-Dihydronaphthalene Glutathione-Lyase (Epoxide-Forming) (EC 2.5.1.18), encoded by calh:IJ00_09070 or hsi:BOX17_13615 or llo:LLO_1239 or sjp:SJA_C1-19860.
- 2,2-Dichloroacetaldehyde + GSH <-> S-(2,2-Dichloro-1-hydroxy)ethyl glutathione in the cytosol. S-(2,2-Dichloro-1-Hydroxy)Ethyl-Glutathione 2,2-Dichloroacetaldehyde-Lyase (Glutathione-Forming) (EC 2.5.1.18), encoded by calh:IJ00_09070 or hsi:BOX17_13615 or llo:LLO_1239 or sjp:SJA_C1-19860.
- Benzo[a]pyrene-4,5-oxide + GSH <-> 4,5-Dihydro-4-hydroxy-5-S-glutathionyl-benzo[a]pyrene in the cytosol. 4,5-Dihydro-4-Hydroxy-5-S-Glutathionyl-Benzo[A]Pyrene Glutathione-Lyase (Epoxide-Forming) (EC 2.5.1.18), encoded by calh:IJ00_09070 or hsi:BOX17_13615 or llo:LLO_1239 or sjp:SJA_C1-19860.
- 2-Bromoacetaldehyde + GSH <-> HBr + S-(Formylmethyl)glutathione + H+ in the cytosol. 2-Bromoacetaldehyde:Glutathione S-(Formylmethyl)Transferase (EC 2.5.1.18), encoded by calh:IJ00_09070 or hsi:BOX17_13615 or llo:LLO_1239 or sjp:SJA_C1-19860.
- 1,2-Dibromoethane + GSH <-> Glutathione episulfonium ion + H+ + 2 HBr in the cytosol. 1,2-Dibromoethane:Glutathione Ethylenetransferase (EC 2.5.1.18), encoded by calh:IJ00_09070 or hsi:BOX17_13615 or llo:LLO_1239 or sjp:SJA_C1-19860.
- GSH + (1S,2R)-Naphthalene epoxide <-> (1R)-Glutathionyl-(2R)-hydroxy-1,2-dihydronaphthalene in the cytosol. (1R)-Glutathionyl-(2R)-Hydroxy-1,2-Dihydronaphthalene Glutathione-Lyase (Epoxide-Forming) (EC 2.5.1.18), encoded by calh:IJ00_09070 or hsi:BOX17_13615 or llo:LLO_1239 or sjp:SJA_C1-19860.
- Bromobenzene-3,4-oxide + GSH <-> 3,4-Dihydro-3-hydroxy-4-S-glutathionyl bromobenzene in the cytosol. 3,4-Dihydro-3-Hydroxy-4-S-Glutathionyl Bromobenzene Glutathione-Lyase (Epoxide-Forming) (EC 2.5.1.18), encoded by calh:IJ00_09070 or hsi:BOX17_13615 or llo:LLO_1239 or sjp:SJA_C1-19860.
- GSH + 1-Nitronaphthalene-5,6-oxide <-> 1-Nitro-5-glutathionyl-6-hydroxy-5,6-dihydronaphthalene in the cytosol. 1-Nitro-5-Glutathionyl-6-Hydroxy-5,6-Dihydronaphthalene Glutathione-Lyase (Epoxide-Forming) (EC 2.5.1.18), encoded by calh:IJ00_09070 or hsi:BOX17_13615 or llo:LLO_1239 or sjp:SJA_C1-19860.
- (1R,2S)-Naphthalene epoxide + GSH <-> (1R)-Hydroxy-(2R)-glutathionyl-1,2-dihydronaphthalene in the cytosol. (1R)-Hydroxy-(2R)-Glutathionyl-1,2-Dihydronaphthalene Glutathione-Lyase (Epoxide-Forming) (EC 2.5.1.18), encoded by calh:IJ00_09070 or hsi:BOX17_13615 or llo:LLO_1239 or sjp:SJA_C1-19860.
- GSH + 1-Nitronaphthalene-7,8-oxide <-> 1-Nitro-7-glutathionyl-8-hydroxy-7,8-dihydronaphthalene in the cytosol. 1-Nitro-7-Glutathionyl-8-Hydroxy-7,8-Dihydronaphthalene Glutathione-Lyase (Epoxide-Forming) (EC 2.5.1.18), encoded by calh:IJ00_09070 or hsi:BOX17_13615 or llo:LLO_1239 or sjp:SJA_C1-19860.

Genes: llo:LLO_1570, efq:DR75_2149, esi:Exig_1536, llo:LLO_2480, rle:RL3344, hya:HY04AAS1_1631, calh:IJ00_09070, hsi:BOX17_13615, llo:LLO_1239, sjp:SJA_C1-19860